Path2Models BMID000000141665: Glycerophospholipid metabolism
Organism: Anaplasma marginale (strain St. Maries)
10 reactions and 9 genes.
The model assigns no subsystems; reactions are grouped by the KEGG pathway of their KEGG reaction, so a group may be only a fragment of its pathway. Arrows are two-way because the pipeline did not curate directions.

1. CDP-diacylglycerol:L-serine 3-phosphatidyltransferase, EC 2.7.8.8
   H(+) + CMP + 3-sn-phosphatidyl-L-serine <-> a CDP-diacylglycerol + L-serine  (intracellular)
   Genes: AM462
   KEGG R01800

2. CTP:phosphatidate cytidyltransferase, EC 2.7.7.41
   H(+) + diphosphate(3-) + a CDP-diacylglycerol <-> H(+) + a 1,2-diacylglycerol-3-phosphate + CTP(3-)  (intracellular)
   Genes: AM132
   KEGG R01799

3. acyl-CoA:1-acyl-sn-glycerol-3-phosphate 2-O-acyltransferase, EC 2.3.1.51
   a 1,2-diacylglycerol-3-phosphate + CoA <-> 1-acyl-sn-glycerol 3-phosphate + acyl-CoA  (intracellular)
   Genes: AM1235
   KEGG R02241

4. acyl-CoA:sn-glycerol-3-phosphate 1-O-acyltransferase, EC 2.3.1.15
   CoA + 1-acyl-sn-glycerol 3-phosphate <-> acyl-CoA + sn-glycerol 3-phosphate(2-)  (intracellular)
   Genes: AM1298 or AM870
   KEGG R00851

5. sn-Glycerol-3-phosphate:NAD+ 2-oxidoreductase, EC 1.1.1.261, 1.1.1.8, 1.1.1.94
   H(+) + NADH(2-) + glycerone phosphate <-> sn-glycerol 3-phosphate(2-) + NAD(+)  (intracellular)
   Genes: AM985
   KEGG R00842

6. sn-Glycerol-3-phosphate:NADP+ 2-oxidoreductase, EC 1.1.1.261, 1.1.1.94
   H(+) + NADPH + glycerone phosphate <-> NADP(+) + sn-glycerol 3-phosphate(2-)  (intracellular)
   Genes: AM985
   KEGG R00844

7. Phosphatidylglycerophosphate phosphohydrolase, EC 3.1.3.27
   H2O + 3-(3-sn-phosphatidyl)-sn-glycerol 1-phosphate <-> sn-glycerol 3-phosphate(2-) + phosphate  (intracellular)
   Genes: AM305
   KEGG R02029

8. CDP-diacylglycerol:sn-glycerol-3-phosphate 3-phosphatidyltransferase, EC 2.7.8.5
   H(+) + CMP + 3-(3-sn-phosphatidyl)-sn-glycerol 1-phosphate <-> a CDP-diacylglycerol + sn-glycerol 3-phosphate(2-)  (intracellular)
   Genes: AM1100
   KEGG R01801

9. L-1-phosphatidylethanolamine:L-serine phosphatidyltransferase, EC 2.7.8.29
   ethanolamine + 3-sn-phosphatidyl-L-serine <-> sn-glycero-3-phosphoethanolamine zwitterion + L-serine  (intracellular)
   Genes: AM463
   KEGG R07376

10. Phsophatidyl-L-serine carboxy-lyase, EC 4.1.1.65
   H(+) + 3-sn-phosphatidyl-L-serine <-> CO(2) + sn-glycero-3-phosphoethanolamine zwitterion  (intracellular)
   Genes: AM463
   KEGG R02055